2702.522 (emmamglass/bacterialvaginosis_interactions): Taurine and hypotaurine metabolism
Organism: Gardnerella vaginalis
3 reactions and 2 genes.
The model file names no subsystems; reactions are grouped by the subsystem or pathway that their identifiers have in BiGG, VMH, KEGG or MetaCyc, so a group may be only a fragment of its pathway.
Gene identifiers with a prefix, such as gvg:HMPREF0421_20574, appear to be sequence matches in KEGG and can belong to other species.

1. Acetate Kinase (Ec:2.7.2.1), EC 2.7.2.15
   ATP + Acetate <=> Acetylphosphate + ADP  (cytosol)
   Genes: gvg:HMPREF0421_20574

2. Acetyl-Coa:Phosphate Acetyltransferase, EC 2.3.1.8
   Phosphate + Acetyl-CoA <=> CoA + Acetylphosphate  (cytosol)
   Genes: gvh:HMPREF9231_0975

3. Cysteamine:oxygen oxidoreductase, EC 1.13.11.19
   Cysteamine + O2 <=> Hypotaurine + H+  (cytosol)

Genes: gvg:HMPREF0421_20574, gvh:HMPREF9231_0975